Cyanoamino acid metabolism in Bacteroides dorei CL03T12C01
Subsystem of AGORA2 Bacteroides dorei CL03T12C01, a genome-scale metabolic model of Bacteroides dorei CL03T12C01, version 2.01. It holds 3 reactions and 6 genes.

reaction | equation | compartment | EC | gene rule | PMID
3CALACL: 3-cyano-L-alanine carboxy-lyase (3-aminopropiononitrile-forming) | L-3-Cyanoalanine + 2 H+ <-> 3-Aminopropiononitrile + CO2 | cytosol | - | WP_007842370.1 | -
CGGH: Cyanoglycoside glucohydrolase | Cyanoglucoside + H2O <-> Cyanohydrin + D-glucose | cytosol | - | ABI39_RS21310 or WP_007853770.1 or WP_007855353.1 or ABI39_RS03440 | -
PACALDOHL: (Z)-phenylacetaldehyde-oxime hydro-lyase | (Z)-Phenylacetaldehyde oxime <-> Benzyl cyanide + H2O | cytosol | - | ABI39_RS08570 | -

Genes: WP_007842370.1, ABI39_RS21310, WP_007853770.1, WP_007855353.1, ABI39_RS03440, ABI39_RS08570